Ascorbate and aldarate metabolism in Escherichia coli 536
Subsystem of AGORA2 Escherichia coli 536, a genome-scale metabolic model of Escherichia coli 536, version 2.01. It holds 8 reactions and 11 genes.

1. 2-Dehydro-3-deoxy-L-arabinonate hydro-lyase, EC 4.2.1.43
   2-Dehydro-3-deoxy-L-pentonate => 2,5-Dioxopentanoate + Water  (cytosol)
   Genes: ECP_RS10660 or WP_000048189.1

2. L-ascorbate 6-phosphate lactonase, EC 3.1.1.-
   L-ascorbate-6-phosphate + Water => 3-keto-L-gulonate-6-phosphate + proton  (cytosol)
   Genes: ECP_RS22600

3. galactarate dehydratase, EC 4.2.1.42
   D-Galactarate => 5-Dehydro-4-deoxy-D-glucarate + Water  (cytosol)
   Genes: ECP_RS16400 or (ECP_RS20240 or WP_001226619.1)

4. 5-dehydro-4-deoxyglucarate aldolase, EC 4.1.2.20
   5-Dehydro-4-deoxy-D-glucarate => 2-Hydroxy-3-oxopropanoate + Pyruvate  (cytosol)
   Genes: ECP_RS16390

5. 2-dehydro-3-deoxyglucarate aldolase (EC 4.1.2.20)
   2-Hydroxy-3-oxopropanoate + Pyruvate <=> 2-Dehydro-3-deoxy-D-glucarate  (cytosol)
   Genes: ECP_RS16390

6. glucarate dehydratase, EC 4.2.1.40
   D-glucarate(2-) => 5-Dehydro-4-deoxy-D-glucarate + Water  (cytosol)
   Genes: ECP_RS14150 or WP_000211785.1 or WP_000098258.1

7. D-glucarate hydro-lyase, EC 4.2.1.40
   D-glucarate(2-) => 2-Dehydro-3-deoxy-D-glucarate + Water  (cytosol)
   Genes: ECP_RS14150 or WP_000211785.1 or WP_000098258.1

8. L-Gulono-1,4-lactone lactonohydrolase
   L-gulono-1,4-lactone + Water <=> L-gulonate + proton  (cytosol)
   Genes: WP_000635527.1

Genes: ECP_RS10660, WP_000048189.1, ECP_RS16390, ECP_RS22600, ECP_RS16400, ECP_RS20240, WP_001226619.1, ECP_RS14150, WP_000211785.1, WP_000098258.1, WP_000635527.1